Amino sugar and nucleotide sugar metabolism in Asticcacaulis excentricus (strain ATCC 15261 / DSM 4724 / VKM B-1370 / CB 48)
Subsystem of Path2Models BMID000000141197, a genome-scale metabolic model of Asticcacaulis excentricus (strain ATCC 15261 / DSM 4724 / VKM B-1370 / CB 48). It holds 41 reactions and 54 genes.
The model assigns no subsystems; reactions are grouped by the KEGG pathway of their KEGG reaction, so a group may be only a fragment of its pathway. Arrows are two-way because the pipeline did not curate directions.

reaction | equation | compartment | EC | gene rule | PMID
D-mannose 6-phosphate 1,6-phosphomutase | alpha-D-mannose 1-phosphate(2-) <=> D-mannopyranose 6-phosphate(2-) | intracellular | 5.4.2.8 | Astex_2310 or MetaCyc_GJ7A_2337_MONOMER | -
Protein-N(pai)-phosphohistidine:sugar N(pai)-phosphotransferase | 2 H(+) + D-mannopyranose 6-phosphate(2-) + Protein histidine <=> D-mannopyranose + Protein N(pi)-phospho-L-histidine | intracellular | 2.7.1.69 | Astex_0471 | -
ATP:D-mannose 6-phosphotransferase | H(+) + D-mannopyranose 6-phosphate(2-) + ADP <=> D-mannopyranose + ATP | intracellular | 2.7.1.1, 2.7.1.7 | Astex_0471 | -
D-mannose-6-phosphate aldose-ketose-isomerase | beta-D-fructofuranose 6-phosphate(2-) <=> D-mannopyranose 6-phosphate(2-) | intracellular | 5.3.1.8 | Astex_2290 or MetaCyc_GJ7A_2317_MONOMER | -
UDP-glucose 4-epimerase | UDP-D-glucose(2-) <=> UDP-alpha-D-galactose | intracellular | 5.1.3.2 | Astex_2309 or MetaCyc_GJ7A_2336_MONOMER | -
UDP-glucose:alpha-D-galactose-1-phosphate uridylyltransferase | alpha-D-galactose 1-phosphate(2-) + UDP-D-glucose(2-) <=> alpha-D-glucose 1-phosphate(2-) + UDP-alpha-D-galactose | intracellular | 2.7.7.12 | - | -
alpha-D-Glucose 1-phosphate 1,6-phosphomutase | alpha-D-glucose 6-phosphate(2-) <=> alpha-D-glucose 1-phosphate(2-) | intracellular | 5.4.2.10, 5.4.2.2, 5.4.2.5, 5.4.2.6, 5.4.2.8 | Astex_2310 or MetaCyc_GJ7A_2337_MONOMER | -
UTP:alpha-D-glucose-1-phosphate uridylyltransferase | H(+) + diphosphate(3-) + UDP-D-glucose(2-) <=> H(+) + UTP (3-) + alpha-D-glucose 1-phosphate(2-) | intracellular | 2.7.7.9 | Astex_2311 | -
UTP:N-acetyl-alpha-D-glucosamine-1-phosphate uridylyltransferase | H(+) + diphosphate(3-) + UDP-N-acetyl-alpha-D-glucosamine(2-) <=> H(+) + UTP (3-) + N-acetyl-alpha-D-glucosamine 1-phosphate(2-) | intracellular | 2.7.7.23 | Astex_1516 or MetaCyc_GJ7A_1534_MONOMER | -
Acetyl-CoA:D-glucosamine-1-phosphate N-acetyltransferase | H(+) + CoA + N-acetyl-alpha-D-glucosamine 1-phosphate(2-) <=> acetyl-CoA(4-) + alpha-D-glucosamine 1-phosphate(1-) | intracellular | 2.3.1.157 | Astex_1516 or MetaCyc_GJ7A_1534_MONOMER | -
acetyl-CoA:D-glucosamine-6-phosphate N-acetyltransferase | H(+) + CoA + N-acetyl-D-glucosamine 6-phosphate <=> acetyl-CoA(4-) + 2-ammonio-2-deoxy-D-glucopyranose 6-phosphate(1-) | intracellular | 2.3.1.4 | Astex_1698 | -
acetyl-CoA:UDP-4-amino-4,6-dideoxy-N-acetyl-beta-L-altrosamine 4-N-acetyltransferase | H(+) + CoA + UDP-2,4-diacetamido-2,4,6-trideoxy-beta-L-altrose <=> acetyl-CoA(4-) + UDP-4-amino-4,6-dideoxy-N-acetyl-beta-L-altrosamine | intracellular | 2.3.1.202 | - | -
UDP-4-amino-4,6-dideoxy-N-acetyl-beta-L-altrosamine:2-oxoglutarate aminotransferase | 2-oxoglutarate + UDP-4-amino-4,6-dideoxy-N-acetyl-beta-L-altrosamine <=> UDP-2-acetamido-2,6-dideoxy-beta-L-arabino-hex-4-ulose + L-glutamate | intracellular | 2.6.1.92 | MetaCyc_GJ7A_415_MONOMER | -
UDP-N-acetylglucosamine hydro-lyase (inverting; UDP-2-acetamido-2,6-dideoxy-beta-L-arabino-hexos-4-ulose-forming) | UDP-N-acetyl-alpha-D-glucosamine(2-) <=> UDP-2-acetamido-2,6-dideoxy-beta-L-arabino-hex-4-ulose + H2O | intracellular | 4.2.1.115 | MetaCyc_GJ7A_414_MONOMER | -
L-glutamine:D-fructose-6-phosphate isomerase (deaminating) | L-glutamine zwitterion + beta-D-fructofuranose 6-phosphate(2-) <=> 2-ammonio-2-deoxy-D-glucopyranose 6-phosphate(1-) + L-glutamate | intracellular | 2.6.1.16 | Astex_0092 or Astex_3364 or Astex_1628 or MetaCyc_GJ7A_92_MONOMER or MetaCyc_GJ7A_3426_MONOMER | -
N-Acetyl-D-glucosamine-6-phosphate amidohydrolase | H2O + N-acetyl-D-glucosamine 6-phosphate <=> acetate + 2-ammonio-2-deoxy-D-glucopyranose 6-phosphate(1-) | intracellular | 3.5.1.25 | Astex_1698 or MetaCyc_GJ7A_1720_MONOMER | -
Chitin amidohydrolase | H2O + chitin <=> acetate + chitosan | intracellular | 3.5.1.41 | MetaCyc_GJ7A_2561_MONOMER | -
D-Glucosamine 1-phosphate 1,6-phosphomutase | alpha-D-glucosamine 1-phosphate(1-) <=> 2-ammonio-2-deoxy-D-glucopyranose 6-phosphate(1-) | intracellular | 5.4.2.10, 5.4.2.2 | Astex_0091 or MetaCyc_GJ7A_91_MONOMER | -
D-glucosamine-6-phosphate aminohydrolase (ketol isomerizing) | H2O + 2-ammonio-2-deoxy-D-glucopyranose 6-phosphate(1-) <=> NH4(+) + beta-D-fructofuranose 6-phosphate(2-) | intracellular | 3.5.99.6 | Astex_1628 or Astex_0092 or Astex_3364 | -
alpha-D-Glucose 6-phosphate ketol-isomerase | beta-D-fructofuranose 6-phosphate(2-) <=> alpha-D-glucose 6-phosphate(2-) | intracellular | 5.3.1.9 | Astex_2090 or MetaCyc_GJ7A_2117_MONOMER | -
ATP:alpha-D-glucose 6-phosphotransferase | H(+) + alpha-D-glucose 6-phosphate(2-) + ADP <=> ATP + alpha-D-glucose | intracellular | 2.7.1.1, 2.7.1.2 | Astex_1951 or Astex_2362 | -
Polyphosphate:D-glucose 6-phosphotransferase | an oligophosphate + alpha-D-glucose <=> an oligophosphate + alpha-D-glucose 6-phosphate(2-) | intracellular | 2.7.1.63 | Astex_1951 or Astex_2362 | -
ATP:D-fructose 6-phosphotransferase | H(+) + ADP + beta-D-fructofuranose 6-phosphate(2-) <=> beta-D-fructofuranose + ATP | intracellular | 2.7.1.1, 2.7.1.4 | Astex_1370 or Astex_1891 | -
UDP-glucuronate 4-epimerase | UDP-alpha-D-galacturonate <=> UDP-alpha-D-glucuronate(3-) | intracellular | 5.1.3.6 | Astex_1266 | -
UDP-glucose:NAD+ 6-oxidoreductase | H2O + UDP-D-glucose(2-) + 2 NAD(+) <=> 3 H(+) + 2 NADH(2-) + UDP-alpha-D-glucuronate(3-) | intracellular | 1.1.1.22 | Astex_2223 or MetaCyc_GJ7A_2250_MONOMER | -
UDP-N-acetyl-D-mannosamine:NAD+ 1-oxidoreductase | H2O + 2 NAD(+) + UDP-N-acetyl-alpha-D-mannosamine <=> 3 H(+) + 2 NADH(2-) + UDP-N-acetyl-alpha-D-mannosaminouronate | intracellular | 1.1.1.336 | Astex_2213 | -
UDP-N-acetylmuramate:NADP+ oxidoreductase | H(+) + NADH(2-) + UDP-N-acetyl-3-O-(1-carboxylatovinyl)-alpha-D-glucosamine <=> UDP-N-acetyl-alpha-D-muramate + NAD(+) | intracellular | 1.1.1.158 | Astex_1780 | -
UDP-N-acetylmuramate:NADP+ oxidoreductase | H(+) + UDP-N-acetyl-3-O-(1-carboxylatovinyl)-alpha-D-glucosamine + NADPH <=> NADP(+) + UDP-N-acetyl-alpha-D-muramate | intracellular | 1.1.1.158 | Astex_1780 or MetaCyc_GJ7A_1802_MONOMER | -
Phosphoenolpyruvate:UDP-N-acetyl-D-glucosamine 1-carboxyvinyl-transferase | UDP-N-acetyl-alpha-D-glucosamine(2-) + phosphoenolpyruvate <=> UDP-N-acetyl-3-O-(1-carboxylatovinyl)-alpha-D-glucosamine + phosphate | intracellular | 2.5.1.7 | Astex_1189 or MetaCyc_GJ7A_1205_MONOMER | -
chitobiose N-acetylglucosaminohydrolase | N,N'-diacetylchitobiose + H2O <=> 2 N-acetyl-D-glucosamine | intracellular | 3.2.1.52 | Astex_1355 or Astex_3354 or MetaCyc_GJ7A_2769_MONOMER or MetaCyc_GJ7A_3416_MONOMER | -
phosphoenolpyruvate:N-acetyl-D-mannosamine-6-phosphate C-(1-carboxyvinyl)transferase (phosphate-hydrolysing, 2-carboxy-2-oxoethyl-forming) | N-acetyl-D-mannosamine-6-phosphate + H2O + phosphoenolpyruvate <=> N-acetylneuraminate-9-phosphate + phosphate | intracellular | 2.5.1.56, 2.5.1.57 | Astex_0416 | -
UDP-N-acetyl-D-glucosamine 2-epimerase | H2O + UDP-N-acetyl-alpha-D-glucosamine(2-) <=> H(+) + UDP + N-acetyl-alpha-D-mannosamine | intracellular | 3.2.1.-, 3.2.1.183, 5.1.3.14 | - | -
phosphoenolpyruvate:N-acetyl-D-mannosamine C-(1-carboxyvinyl)transferase (phosphate-hydrolysing, 2-carboxy-2-oxoethyl-forming) | H2O + N-acetyl-alpha-D-mannosamine + phosphoenolpyruvate <=> N-acetylneuraminate + phosphate | intracellular | 2.5.1.56, 4.1.3.19 | Astex_0416 | -
CTP:N-acetylneuraminate cytidylyltransferase | H(+) + diphosphate(3-) + CMP-N-acetyl-beta-neuraminate <=> N-acetylneuraminate + CTP(3-) | intracellular | 2.7.7.43 | Astex_2151 | -
CTP:N-glycoloylneuraminate cytidylyltransferase | H(+) + diphosphate(3-) + CMP-N-glycoloyl-beta-neuraminate(2-) <=> N-glycoloylneuraminate + CTP(3-) | intracellular | 2.7.7.43 | Astex_2151 | -
CTP:pseudaminate cytidylyltransferase | H(+) + diphosphate(3-) + CMP-pseudaminate <=> pseudaminate + CTP(3-) | intracellular | 2.7.7.81, 2.7.7.- | MetaCyc_GJ7A_2178_MONOMER | -
phosphoenolpyruvate:2,4-bis(acetylamino)-2,4,6-trideoxy-beta-L-altropyranose transferase (phosphate-hydrolysing, 2,7-acetylamino-transfering, 2-carboxy-2-oxoethyl-forming) | H2O + 2,4-diacetamido-2,4,6-trideoxy-beta-L-altrose + phosphoenolpyruvate <=> pseudaminate + phosphate | intracellular | 2.5.1.97 | MetaCyc_GJ7A_416_MONOMER | -
UDP-2,4-bis(acetamido)-2,4,6-trideoxy-beta-L-altropyranose hydrolase | H2O + UDP-2,4-diacetamido-2,4,6-trideoxy-beta-L-altrose <=> H(+) + UDP + 2,4-diacetamido-2,4,6-trideoxy-beta-L-altrose | intracellular | 3.6.1.57 | MetaCyc_GJ7A_2178_MONOMER | -
GTP:alpha-D-mannose-1-phosphate guanylyltransferase | H(+) + GTP + alpha-D-mannose 1-phosphate(2-) <=> diphosphate(3-) + GDP-alpha-D-mannose | intracellular | 2.7.7.13 | MetaCyc_GJ7A_2253_MONOMER | -
D-xylose xylohydrolase | H2O + 1,4-beta-D-Xylan <=> D-xylose + 1,4-beta-D-Xylan | intracellular | 3.2.1.37 | Astex_0642 or Astex_0644 or Astex_1930 or Astex_2341 or Astex_3217 | -
alpha-L-arabinan arabinofuranohydrolase | H2O + Arabinan <=> L-arabinopyranose + Arabinan | intracellular | 3.2.1.55 | Astex_0642 or Astex_2513 or Astex_3316 or Astex_3317 or Astex_3612 | -